One subsystem of Automatically generated model for Zebrafish-Full-wt - Zebrafish-Full-wt (SimonLammmm/ad-pd-retinoid), a genome-scale metabolic model of an organism or community that the file does not name: 21 reactions.
The model file names no subsystems; reactions are grouped by the subsystem or pathway that their identifiers have in BiGG, VMH, KEGG or MetaCyc, so a group may be only a fragment of its pathway.

1. hexadecanoyl-CoA:NADP+ trans-2-oxidoreductase; [mitochondrial inner membrane], EC 1.3.1.38
   Nicotinamide adenine dinucleotide phosphate [mitochondrial matrix] + Palmitoyl-CoA (n-C16:0CoA) [membrane] <=> Nicotinamide adenine dinucleotide phosphate - reduced [mitochondrial matrix] + H+ [mitochondrial matrix] + Trans-Hexadec-2-enoyl-CoA [mitochondrial matrix]
   KEGG R01278

2. trans-Hex-2-enoyl-CoA reductase [mitochondrial inner membrane], EC 1.3.1.38
   Nicotinamide adenine dinucleotide phosphate - reduced + H+ + Trans-Hex-2-enoyl-CoA => Nicotinamide adenine dinucleotide phosphate + Hexanoyl-CoA (n-C6:0CoA)  (mitochondrial matrix)
   KEGG R06985

3. Hexanoyl-CoA:acetyl-CoA C-acyltransferase [mitochondria], EC 2.3.1.16
   Acetyl-CoA + Hexanoyl-CoA (n-C6:0CoA) <=> Coenzyme A + 3-Oxooctanoyl-CoA  (mitochondrial matrix)
   KEGG R04747

4. Hexanoyl-CoA:acetyl-CoA C-acyltransferase [mitochondrial inner membrane], EC 2.3.1.16
   Acetyl-CoA + Hexanoyl-CoA (n-C6:0CoA) <=> Coenzyme A + 3-Oxooctanoyl-CoA  (mitochondrial matrix)
   KEGG R04747

5. b-ketoacyl synthetase (palmitate, n-C16:0)  [cytosol], EC 2.3.1.85
   14 Nicotinamide adenine dinucleotide phosphate - reduced [cytoplasm] + Acetyl-CoA [cytoplasm] + 20 proton [cytoplasm] + 7 Malonyl-CoA [cytoplasm] => 6 H2O [cytoplasm] + 14 Nicotinamide adenine dinucleotide phosphate [cytoplasm] + 8 Coenzyme A [cytoplasm] + 7 CO2 [cytoplasm] + Hexadecanoate (n-C16:0) [membrane]

6. Acyl-CoA:acetyl-CoA C-acyltransferase [mitochondria], EC 2.3.1.16
   Coenzyme A + 3-Oxoacyl-CoA => Acetyl-CoA + Acyl-CoA  (mitochondrial matrix)
   KEGG R00391

7. butanoyl-CoA:acetyl-CoA C-butanoyltransferase [mitochondria], EC 2.3.1.16
   Acetyl-CoA + Butanoyl-CoA <=> Coenzyme A + 3-Oxohexanoyl-CoA  (mitochondrial matrix)
   KEGG R01177

8. butanoyl-CoA:acetyl-CoA C-butanoyltransferase [mitochondrial inner membrane], EC 2.3.1.16
   Acetyl-CoA + Butanoyl-CoA <=> Coenzyme A + 3-Oxohexanoyl-CoA  (mitochondrial matrix)
   KEGG R01177

9. Octanoyl-CoA:acetyl-CoA C-acyltransferase [mitochondria], EC 2.3.1.16
   Acetyl-CoA + Octanoyl-CoA (n-C8:0CoA) <=> Coenzyme A + 3-Oxodecanoyl-CoA  (mitochondrial matrix)
   KEGG R03778

10. Octanoyl-CoA:acetyl-CoA C-acyltransferase [mitochondrial inner membrane], EC 2.3.1.16
   Acetyl-CoA + Octanoyl-CoA (n-C8:0CoA) <=> Coenzyme A + 3-Oxodecanoyl-CoA  (mitochondrial matrix)
   KEGG R03778

11. Lauroyl-CoA:acetyl-CoA C-acyltransferase [mitochondria], EC 2.3.1.16
   Acetyl-CoA + Dodecanoyl-CoA (n-C12:0CoA) <=> Coenzyme A + 3-Oxotetradecanoyl-CoA  (mitochondrial matrix)
   KEGG R03858

12. Lauroyl-CoA:acetyl-CoA C-acyltransferase [mitochondrial inner membrane], EC 2.3.1.16
   Acetyl-CoA + Dodecanoyl-CoA (n-C12:0CoA) <=> Coenzyme A + 3-Oxotetradecanoyl-CoA  (mitochondrial matrix)
   KEGG R03858

13. myristoyl-CoA:acetylCoA C-myristoyltransferase [mitochondrial inner membrane], EC 2.3.1.16
   Acetyl-CoA [mitochondrial matrix] + Tetradecanoyl-CoA (n-C14:0CoA) [membrane] <=> Coenzyme A [mitochondrial matrix] + 3-Oxohexadecanoyl-CoA [mitochondrial matrix]
   KEGG R03991

14. myristoyl-CoA:acetylCoA C-myristoyltransferase [mitochondria], EC 2.3.1.16
   Coenzyme A [mitochondrial matrix] + 3-Oxohexadecanoyl-CoA [mitochondrial matrix] => Acetyl-CoA [mitochondrial matrix] + Tetradecanoyl-CoA (n-C14:0CoA) [membrane]
   KEGG R03991

15. Decanoyl-CoA:acetyl-CoA C-acyltransferase [mitochondria], EC 2.3.1.16
   Acetyl-CoA + Decanoyl-CoA (n-C10:0CoA) <=> Coenzyme A + 3-Oxododecanoyl-CoA  (mitochondrial matrix)
   KEGG R04742

16. Decanoyl-CoA:acetyl-CoA C-acyltransferase [mitochondrial inner membrane], EC 2.3.1.16
   Acetyl-CoA + Decanoyl-CoA (n-C10:0CoA) <=> Coenzyme A + 3-Oxododecanoyl-CoA  (mitochondrial matrix)
   KEGG R04742

17. trans-Tetradec-2-enoyl-CoA reductase [peroxisomal membrane], EC 1.3.1.38
   Nicotinamide adenine dinucleotide phosphate [peroxisomal matrix] + Tetradecanoyl-CoA (n-C14:0CoA) [membrane] => Nicotinamide adenine dinucleotide phosphate - reduced [peroxisomal matrix] + H+ [peroxisomal matrix] + Trans-Tetradec-2-enoyl-CoA [membrane]
   KEGG R03989

18. acyl-CoA:NADP+ trans-2-oxidoreductase [mitochondrial inner membrane], EC 1.3.1.38
   Nicotinamide adenine dinucleotide phosphate + Acyl-CoA <=> Nicotinamide adenine dinucleotide phosphate - reduced + H+ + (2E)-2-Enoyl-CoA  (mitochondrial matrix)
   KEGG R07162

19. (3S)-3-Hydroxyacyl-CoA hydro-lyase [mitochondria], EC 4.2.1.17
   H2O + (2E)-2-Enoyl-CoA => (S)-3-Hydroxyacyl-CoA  (mitochondrial matrix)
   KEGG R02685

20. (3S)-3-Hydroxyacyl-CoA:NAD+ oxidoreductase [mitochondria], EC 1.1.1.35, 1.1.1.211
   Nicotinamide adenine dinucleotide + (S)-3-Hydroxyacyl-CoA <=> Nicotinamide adenine dinucleotide - reduced + H+ + 3-Oxoacyl-CoA  (mitochondrial matrix)
   KEGG R01778

21. Acyl-CoA:acetyl-CoA C-acyltransferase [mitochondrial inner membrane], EC 2.3.1.16
   Coenzyme A + 3-Oxoacyl-CoA => Acetyl-CoA + Acyl-CoA  (mitochondrial matrix)
   KEGG R00391

Subsystem: Fatty acid elongation